One subsystem of Reduced_model_CF_WT_P6_Bio142 (LewisLabUCSD/iCHO3K), a genome-scale metabolic model of an organism or community that the file does not name: 9 reactions and 28 genes.

- udp-n-acetyl-d-glucosamine + t antigen (core 1) → H+ + udp c9h11n2o12p2 + core2 g in the Golgi apparatus. Core 2 acetylglucosaminyltransferase, Golgi apparatus (EC 2.4.1.102), encoded by Gcnt1 or Gcnt3 or Gcnt4.
- udp-n-acetyl-d-glucosamine + tn antigen g → H+ + udp c9h11n2o12p2 + core3 g in the Golgi apparatus. Core 3 beta-GlcNAc-transferase, Golgi apparatus (EC 2.4.1.147), encoded by B3gnt6.
- udp-n-acetyl-d-glucosamine + core3 g → H+ + udp c9h11n2o12p2 + core4 g in the Golgi apparatus. Core 4 beta6-GalNAc-transferase, Golgi apparatus (EC 2.4.1.148), encoded by Gcnt3.
- udp-n-acetyl-d-glucosamine + tn antigen g → H+ + udp c9h11n2o12p2 + core6 g in the Golgi apparatus. Core 6 beta-GlcNAc-transferase A, Golgi apparatus, encoded by Gcnt1.
- udpgalactose + core6 g → H+ + udp c9h11n2o12p2 + f1alpha in the Golgi apparatus. N-acetylgalactosamine 4-beta-galactosyltransferase, Golgi apparatus, encoded by B4galt5.
- udp-n-acetyl-d-galactosamine + protein-linked serine or threonine residue (o-glycosylation site) → H+ + udp c9h11n2o12p2 + tn antigen g in the Golgi apparatus. GalNAc transferase, Golgi apparatus, encoded by Galnt6 or Galnt1 or Galnt2 or Galnt13 or Galnt8 or Galnt7 or Galnt15 or Galnt3 or Galnt9 or Galnt10 or Galnt5 or Galnt11 or Galnt12 or LOC100765247 or Galnt14 or Galnt18 or Galnt16 or Galnt17 or Galntl6.
- udpgalactose + tn antigen g → H+ + udp c9h11n2o12p2 + t antigen (core 1) in the Golgi apparatus. N-acetylgalactosamine 3-beta-galactosyltransferase, Golgi apparatus (EC 2.4.1.122), encoded by C1galt1.
- udp-n-acetyl-d-glucosamine + protein-linked serine or threonine residue (o-glycosylation site) → H+ + udp c9h11n2o12p2 + bigg id not found in bigg in the Golgi apparatus. GlcNAc transferase, Golgi apparatus, encoded by Eogt or Ogt.
- h2o + bigg id not found in bigg → protein-linked serine or threonine residue (o-glycosylation site) + n-acetyl-d-glucosamine in the Golgi apparatus. O-GlcNAcase, encoded by Oga.

Genes: Gcnt1, Gcnt3, Gcnt4, B3gnt6, Galnt6, Galnt1, Galnt2, Galnt13, Galnt8, Galnt7, Galnt15, Galnt3, Galnt9, Galnt10, Galnt5, Galnt11, Galnt12, LOC100765247, Galnt14, Galnt18, Galnt16, Galnt17, Galntl6, C1galt1, B4galt5, Eogt, Ogt, Oga

Subsystem: O-GLYCAN SYNTHESIS